One subsystem of AGORA2 Salmonella enterica subsp enterica serovar Agona str 57 A 08, a genome-scale metabolic model of Salmonella enterica subsp enterica serovar Agona str 57 A 08, version 2.01: 37 reactions and 59 genes.

- H2O + Salicin 6-phosphate -> 2-(Hydroxymethyl)phenol + D-Glucose 6-phosphate in the cytosol. 6-phospho-beta-glucosidase (EC 3.2.1.86), encoded by WP_001270478.1 or SA57_RS04120 or WP_000078778.1 or WP_001230139.1.
- D-Glucose 6-phosphate <-> beta-D-glucose 6-phosphate in the cytosol. alpha-D-Glucose 6-phosphate ketol-isomerase (EC 5.3.1.9), encoded by SA57_RS17115 or WP_000790027.1.
- beta-D-glucose 6-phosphate <-> D-Fructose 6-phosphate in the cytosol. beta-D-Glucose 6-phosphate ketol-isomerase (EC 5.3.1.9), encoded by SA57_RS17115 or WP_000790027.1.
- ATP + D-Fructose 6-phosphate -> ADP + D-Fructose 1,6-bisphosphate + H+ in the cytosol. Phosphofructokinase (EC 2.7.1.11), encoded by 1265656.3.1868_23.peg or 1265656.3.3515_22.peg.
- D-Fructose 1,6-bisphosphate <-> Dihydroxyacetone phosphate + Glyceraldehyde 3-phosphate in the cytosol. Fructose-Bisphosphate Aldolase (EC 4.1.2.13), encoded by 1265656.3.1436_4.peg or 1265656.3.2800_5.peg or 1265656.3.892_5.peg.
- Dihydroxyacetone phosphate <-> Glyceraldehyde 3-phosphate in the cytosol. Triose-Phosphate Isomerase (EC 5.3.1.1), encoded by 1265656.3.3495_45.peg.
- Glyceraldehyde 3-phosphate + NAD+ + phosphate <-> 3-Phospho-D-glyceroyl phosphate + H+ + NADH in the cytosol. Glyceraldehyde-3-Phosphate Dehydrogenase (EC 1.2.1.12, 1.2.1.59), no gene assigned.
- 3-Phospho-D-glyceroyl phosphate + H2O -> 3-Phospho-D-glycerate + H+ + phosphate in the cytosol. Acylphosphatase (EC 3.6.1.7), encoded by SA57_RS06185.
- 3-Phospho-D-glycerate + ATP <-> 3-Phospho-D-glyceroyl phosphate + ADP in the cytosol. Phosphoglycerate Kinase (EC 2.7.2.3), encoded by 1265656.3.893_30.peg.
- 3-Phospho-D-glyceroyl phosphate <-> 2,3-bisphosphonato-D-glycerate(5-) + H+ in the cytosol. Diphosphoglyceromutase (EC 5.4.2.4), encoded by WP_001103634.1 or SA57_RS21945 or SA57_RS06530.
- D-Glycerate 2-phosphate <-> 3-Phospho-D-glycerate in the cytosol. Phosphoglycerate Mutase (EC 5.4.2.1, 5.4.2.11, 5.4.2.12), encoded by 1265656.3.1802_33.peg or 1265656.3.2874_33.peg or 1265656.3.3629_34.peg.
- D-Fructose 1,6-bisphosphate + H2O -> D-Fructose 6-phosphate + phosphate in the cytosol. Fructose-Bisphosphatase (EC 3.1.3.11), encoded by 1265656.3.194_8.peg or 1265656.3.3491_10.peg.
- D-Glucose 6-phosphate <-> D-Fructose 6-phosphate in the cytosol. Glucose-6-Phosphate Isomerase (EC 5.3.1.9), encoded by 1265656.3.3607_27.peg.
- D-Glucose 1-phosphate <-> D-Glucose 6-phosphate in the cytosol. Phosphoglucomutase (EC 5.4.2.2, 5.4.2.5, 5.4.2.8), encoded by SA57_RS20545.
- H2O + Salicin 6-phosphate -> 2-(Hydroxymethyl)phenol + beta-D-glucose 6-phosphate in the cytosol. Salicin 6 phosphate glucohydrolase (EC 3.2.1.86), encoded by (WP_001230139.1 or SA57_RS04120 or WP_001270478.1 or WP_000078778.1) or (WP_001230139.1 or WP_001270478.1 or SA57_RS04120 or WP_000078778.1).
- Arbutin 6-phosphate + H2O -> D-Glucose 6-phosphate + Hydroquinone in the cytosol. Arbutin 6-phosphate glucohydrolase (EC 3.2.1.86), encoded by SA57_RS04120 or WP_001270478.1 or WP_000078778.1 or WP_001230139.1.
- Arbutin 6-phosphate + H2O -> beta-D-glucose 6-phosphate + Hydroquinone in the cytosol. Arbutin 6-phosphate glucohydrolase (EC 3.2.1.86), encoded by (WP_001230139.1 or WP_000078778.1 or WP_001270478.1 or SA57_RS04120) or (WP_001230139.1 or WP_000078778.1 or WP_001270478.1 or SA57_RS04120).
- Ethanol + NAD+ <-> Acetaldehyde + H+ + NADH in the cytosol. alcohol dehydrogenase (ethanol) (EC 1.1.1.1, 1.1.1.71), encoded by (WP_000864936.1 or SA57_RS15310 or SA57_RS00100) or (WP_000864936.1 or SA57_RS00100 or SA57_RS15310).
- Acetaldehyde + H2O + NAD+ -> Acetate + 2 H+ + NADH in the cytosol. Aldehyde Dehydrogenase (Acetaldehyde, NAD) (EC 1.2.1.3, 1.2.1.5), encoded by WP_024141720.1 or WP_000985847.1 or SA57_RS04555 or WP_000153505.1 or WP_006892031.1.
- Acetate + ATP + CoA -> Acetyl-CoA + AMP + Diphosphate in the cytosol. Acetyl Coenzyme A Synthetase (EC 6.2.1.1), no gene assigned.
- S-Acetyldihydrolipoamide + CoA <-> Acetyl-CoA + dihydrolipoamide in the cytosol. pyruvate dehydrogenase (dihydrolipoamide) reversible (EC 2.3.1.12), encoded by SA57_RS14435.
- dihydrolipoamide + NAD+ -> H+ + lipoamide + NADH in the cytosol. pyruvate dehydrogenase (dihydrolipoamide dehydrogenase) (EC 1.8.1.4), encoded by SA57_RS11585 or WP_000972961.1.
- Acetaldehyde + Thiamine diphosphate <-> Hydroxy ethyl Thiamin diphosphate in the cytosol. Thiamin diphosphate carboxylase, encoded by SA57_RS02050 or SA57_RS02050.
- D-Glyceraldehyde + H2O + NAD+ -> D-glycerate + 2 H+ + NADH in the cytosol. aldehyde dehydrogenase D glyceraldehyde NAD, encoded by WP_000153505.1 or SA57_RS04555 or WP_000985847.1 or WP_006892031.1 or WP_024141720.1.
- 6-Phospho-beta-D-glucosyl-(1,4)-D-glucose + H2O -> D-Glucose 6-phosphate + D-glucose in the cytosol. 6-phospho-beta-glucosidase (EC 3.2.1.86), encoded by (WP_000078778.1 or WP_001270478.1 or SA57_RS04120 or WP_001230139.1) or (WP_000078778.1 or SA57_RS04120 or WP_001270478.1 or WP_001230139.1).
- D-Glucose 1-phosphate + H2O <-> D-glucose + phosphate in the cytosol. Glucose-1-phosphatase (EC 3.1.3.10), encoded by WP_000965695.1 or SA57_RS06010.
- beta D-glucose <-> D-glucose in the cytosol. aldose 1-epimerase (glucose), reversible (EC 5.1.3.3), encoded by (SA57_RS13550 or WP_006893437.1) or SA57_RS13535.
- ATP + D-glucose -> ADP + D-Glucose 6-phosphate + H+ in the cytosol. Hexokinase (D-Glucose:ATP) (EC 2.7.1.1, 2.7.1.2), encoded by WP_000170380.1 or SA57_RS02060.
- D-Glycerate 2-phosphate <-> H2O + Phosphoenolpyruvate in the cytosol. Enolase (EC 4.2.1.11), encoded by 1265656.3.683_3.peg.
- ADP + H+ + Phosphoenolpyruvate -> ATP + Pyruvate in the cytosol. Pyruvate Kinase (EC 2.7.1.40), encoded by 1265656.3.3761_36.peg or 1265656.3.4671_36.peg.
- L-lactate + NAD+ <-> H+ + NADH + Pyruvate in the cytosol. L-Lactate Dehydrogenase (EC 1.1.1.27), encoded by SA57_RS17180 or SA57_RS17180.
- ATP + H2O + Pyruvate -> AMP + 2 H+ + Phosphoenolpyruvate + phosphate in the cytosol. phosphoenolpyruvate synthase (EC 2.7.9.2), encoded by SA57_RS17720 or WP_000069335.1.
- ATP + D-Fructose 1-phosphate -> ADP + D-Fructose 1,6-bisphosphate + H+ in the cytosol. fructose-1-phosphate kinase (EC 2.7.1.56), encoded by ((WP_000091249.1 or SA57_RS07100) and unknown gene) or (WP_001049357.1 or SA57_RS13545).
- ATP + D-Glucose 1-phosphate + H+ -> ADP alpha-D-glucoside(2-) + Diphosphate in the cytosol. glucose-1-phosphate adenylyltransferase (EC 2.7.7.27), encoded by (WP_000253994.1 or SA57_RS09825) and unknown gene.
- ATP + beta D-glucose -> ADP + beta-D-glucose 6-phosphate + H+ in the cytosol. ATPD-glucose 6-phosphotransferase (EC 2.7.1.1), encoded by SA57_RS02060 or WP_000170380.1.
- 3-Phospho-D-erythronate <-> H2O + Phosphoenol-4-deoxy-3-tetrulosonate in the cytosol. 3-Phospho-D-erythronate hydro-lyase, encoded by SA57_RS08060 or WP_001255553.1.
- ATP + D-Tagatose 6-phosphate -> ADP + H+ + D-Tagatose 1,6-biphosphate in the cytosol. Phosphofructokinase (EC 2.7.1.11), encoded by ((WP_000091249.1 or SA57_RS07100) and unknown gene) or SA57_RS16685 or WP_000988257.1 or (WP_001049357.1 or SA57_RS13545).

Subsystem: Glycolysis/gluconeogenesis